Tropane, piperidine and pyridine alkaloid biosynthesis in Tistrella mobilis (strain KA081020-065)
Subsystem of Path2Models BMID000000142496, a genome-scale metabolic model of Tistrella mobilis (strain KA081020-065). It holds 5 reactions and 5 genes.
The model assigns no subsystems; reactions are grouped by the KEGG pathway of their KEGG reaction, so a group may be only a fragment of its pathway. Arrows are two-way because the pipeline did not curate directions.

1. L-Phenylalanine:2-oxoglutarate aminotransferase, EC 2.6.1.1, 2.6.1.24, 2.6.1.42, 2.6.1.5, 2.6.1.57, 2.6.1.58, 2.6.1.60, 2.6.1.7, 2.6.1.9
   2-oxoglutarate + L-phenylalanine ⇌ keto-phenylpyruvate + L-glutamate  (intracellular)
   Genes: TMO_0140 or TMO_b0349 or TMO_c0124

2. L-phenylalanine:pyruvate aminotransferase, EC 2.6.1.58
   pyruvate + L-phenylalanine ⇌ keto-phenylpyruvate + L-alanine zwitterion  (intracellular)
   Genes: TMO_0140 or TMO_b0349 or TMO_c0124

3. primary-amine oxidase, EC 1.4.3.21, 1.4.3.6
   H(+) + NH4(+) + 1-methylpyrrolinium + hydrogen peroxide ⇌ H(+) + N-methylputrescinium(2+) + dioxygen  (intracellular)
   Genes: TMO_3343

4. primary-amine oxidase, EC 1.4.3.21
   H(+) + H2O + dioxygen + cadaverine ⇌ H(+) + NH4(+) + hydrogen peroxide + 5-aminopentanal  (intracellular)
   Genes: TMO_3343

5. putrescine:putrescine 4-aminobutyltransferase (ammonia-forming), EC 2.5.1.44
   NH4(+) + sym-homospermidinium(3+) ⇌ 2 putrescine  (intracellular)
   Genes: TMO_3104